1950378.0 (lanl/friendlyNets): Ubiquinone and other terpenoid-quinone biosynthesis
Organism: Bacteroidales bacterium UBA1176
12 reactions and 7 genes.
The model file names no subsystems; reactions are grouped by the subsystem or pathway that their identifiers have in BiGG, VMH, KEGG or MetaCyc, so a group may be only a fragment of its pathway.

- 2-Oxoglutarate + L-Tyrosine ⇌ L-Glutamate + p-hydroxyphenylpyruvate in the cytosol. L-Tyrosine:2-oxoglutarate aminotransferase (EC 2.6.1.1, 2.6.1.5, 2.6.1.57), encoded by MDA3823002.1 or MDA3822696.1 or MDA3823045.1.
- Chorismate → 4-Hydroxybenzoate + Pyruvate in the cytosol. chorismate pyruvate-lyase (4-hydroxybenzoate-forming) (EC 4.1.3.40), no gene assigned.
- 4-Hydroxybenzoate + Farnesylfarnesylgeraniol → 3-Octaprenyl-4-hydroxybenzoate + PPi + H+ in the cytosol. all-trans-octaprenyl-diphosphate:4-hydroxybenzoate 3-octaprenyltransferase (EC 2.5.1.-, 2.5.1.39), no gene assigned.
- Chorismate → Isochorismate in the cytosol. Chorismate hydroxymutase (EC 5.4.4.2, 5.4.99.6), no gene assigned.
- 2-Oxoglutarate + H+ + Isochorismate → 2-Succinyl-5-enolpyruvyl-6-hydroxy-3-cyclohexene-1-carboxylate + CO2 in the cytosol. 2-succinyl-5-enolpyruvyl-6-hydroxy-3-cyclohexene-1-carboxylate synthase (EC 2.2.1.9), encoded by MDA3821610.1.
- 2-Succinyl-5-enolpyruvyl-6-hydroxy-3-cyclohexene-1-carboxylate → Pyruvate + SHCHC in the cytosol. 2-succinyl-6-hydroxy-2,4-cyclohexadiene-1-carboxylate synthase (EC 4.2.99.20), no gene assigned.
- SHCHC → H2O + Succinylbenzoate in the cytosol. (1R,6R)-6-hydroxy-2-succinylcyclohexa-2,4-diene-1-carboxylate hydrolyase (2-succinylbenzoate-forming) (EC 4.2.1.113), encoded by MDA3822323.1.
- Succinylbenzoate + ATP + CoA → PPi + AMP + H+ + Succinylbenzoyl-CoA in the cytosol. O-Succinylbenzoate:CoA ligase (AMP-forming) (EC 6.2.1.26), encoded by MDA3822322.1.
- H+ + Succinylbenzoyl-CoA → 1,4-Dihydroxy-2-naphthoyl-CoA + H2O in the cytosol. 4-(2-carboxyphenyl)-4-oxobutanoyl-CoA dehydratase (cyclizing) (EC 4.1.3.36), encoded by MDA3821460.1.
- 2-Octaprenyl-6-methoxyphenol + NADPH + O2 → H2O + NADP + H+ + 2-Octaprenyl-6-methoxy-1,4-benzoquinone in the cytosol. rxn03396 (EC 1.14.13.-), no gene assigned.
- 2-Octaprenyl-6-methoxy-1,4-benzoquinone + S-Adenosyl-L-methionine → 2-Octaprenyl-3-methyl-6-methoxy-1,4-benzoquinone + S-Adenosyl-homocysteine + H+ in the cytosol. rxn03397_c0 (EC 2.1.1.201), no gene assigned.
- NADPH + O2 + H+ + 2-Octaprenyl-3-methyl-6-methoxy-1,4-benzoquinone → 2-Octaprenyl-3-methyl-5-hydroxy-6-methoxy-1,4-benzoquinone + H2O + NADP in the cytosol. 2-Octaprenyl-3-methyl-6-methoxy-1,4-benzoquinone ,NADPH2:oxygen oxidoreductase (EC 1.14.13.-), no gene assigned.

Genes: MDA3823002.1, MDA3822696.1, MDA3823045.1, MDA3821610.1, MDA3821460.1, MDA3822322.1, MDA3822323.1